4-hydroxyphenylpyruvate biosynthesis in an organism or community that the file does not name
Subsystem of SGB_010 (petemeng/metagenomics-best-practices), a genome-scale metabolic model of an organism or community that the file does not name. It holds 12 reactions and 3 genes.

- L-Tyrosine + 4-methylthio 2-oxobutyrate ⇌ L-Methionine + p-hydroxyphenylpyruvate in the cytosol. methionine aminotransferase (EC 2.6.1.1, 2.6.1.57, 2.6.1.5, 2.6.1.27), encoded by SGB_010__k141_4887_92 or SGB_010__k141_57727_62.
- L-Glutamate + 4-methylthio 2-oxobutyrate ⇌ 2-Oxoglutarate + L-Methionine in the cytosol. 2-keto-4-methylthiobutyrate transamination (EC 2.6.1.1, 2.6.1.57, 2.6.1.27), encoded by SGB_010__k141_4887_92 or SGB_010__k141_57727_62.
- 2-Oxoglutarate + L-Aspartate ⇌ L-Glutamate + Oxaloacetate in the cytosol. L-Aspartate:2-oxoglutarate aminotransferase (EC 2.6.1.1), encoded by SGB_010__k141_30050_31 or SGB_010__k141_4887_92 or SGB_010__k141_57727_62.
- 2-Oxoglutarate + L-Tryptophan ⇌ L-Glutamate + Indolepyruvate in the cytosol. L-Tryptophan:2-oxoglutarate aminotransferase (EC 2.6.1.1, 2.6.1.57, 2.6.1.27), encoded by SGB_010__k141_4887_92 or SGB_010__k141_57727_62.
- 2-Oxoglutarate + L-Phenylalanine ⇌ L-Glutamate + Phenylpyruvate in the cytosol. L-Phenylalanine:2-oxoglutarate aminotransferase (EC 2.6.1.1), encoded by SGB_010__k141_30050_31 or SGB_010__k141_4887_92 or SGB_010__k141_57727_62.
- 2-Oxoglutarate + L-Tyrosine ⇌ L-Glutamate + p-hydroxyphenylpyruvate in the cytosol. L-Tyrosine:2-oxoglutarate aminotransferase (EC 2.6.1.1), encoded by SGB_010__k141_30050_31 or SGB_010__k141_4887_92 or SGB_010__k141_57727_62.
- 2-Oxoglutarate + L-Cysteine ⇌ L-Glutamate + Mercaptopyruvate in the cytosol. L-Cysteine:2-oxoglutarate aminotransferase (EC 2.6.1.1), encoded by SGB_010__k141_30050_31 or SGB_010__k141_4887_92 or SGB_010__k141_57727_62.
- 2-Oxoglutarate + L-Cysteate ⇌ L-Glutamate + 3-Sulfopyruvate in the cytosol. L-Cysteate:2-oxoglutarate aminotransferase (EC 2.6.1.1), encoded by SGB_010__k141_30050_31 or SGB_010__k141_4887_92 or SGB_010__k141_57727_62.
- 2-Oxoglutarate + 3-Sulfinoalanine ⇌ L-Glutamate + 3-Sulfinopyruvate in the cytosol. 3-Sulfino-L-alanine:2-oxoglutarate aminotransferase (EC 2.6.1.1), encoded by SGB_010__k141_30050_31 or SGB_010__k141_4887_92 or SGB_010__k141_57727_62.
- 2-Oxoglutarate + 5-Hydroxy-L-tryptophan ⇌ L-Glutamate + 5-Hydroxyindolepyruvate in the cytosol. 5-Hydroxy-L-tryptophan:2-oxoglutarate aminotransferase (EC 2.6.1.1, 2.6.1.57, 2.6.1.27), encoded by SGB_010__k141_4887_92 or SGB_010__k141_57727_62.
- 2-Oxoglutarate + (2S,4R)-2-amino-4-hydroxypentanedioate ⇌ L-Glutamate + (2R)-2-hydroxy-4-oxopentanedioate in the cytosol. L-erythro-4-Hydroxyglutamate:2-oxoglutarate aminotransferase (EC 2.6.1.1), encoded by SGB_010__k141_30050_31 or SGB_010__k141_4887_92 or SGB_010__k141_57727_62.
- Oxaloacetate + Pretyrosine ⇌ L-Aspartate + Prephenate in the cytosol. L-arogenate:2-oxoglutarate aminotransferase (EC 2.6.1.1, 2.6.1.57, 2.6.1.27), encoded by SGB_010__k141_4887_92 or SGB_010__k141_57727_62.

Genes: SGB_010__k141_30050_31, SGB_010__k141_4887_92, SGB_010__k141_57727_62